Fatty acid synthesis in an organism or community that the file does not name
Subsystem of 100_or_mb1_mdr_rdr_dp_mb2_lib_bz_fix (JorgeAEP/JorgeEspejel_MasterThesis), a genome-scale metabolic model of an organism or community that the file does not name. It holds 3 reactions and 6 genes.
The model file names no subsystems; reactions are grouped by the subsystem or pathway that their identifiers have in BiGG, VMH, KEGG or MetaCyc, so a group may be only a fragment of its pathway.

reaction | equation | compartment | EC | gene rule | PMID
KAS13: B-ketoacyl synthetase (octadecanoate) | Acetyl-CoA + 23 H+ + 8 Malonyl CoA + 16 NADPH → 8 CO2 + 9 CoA + 7 H2O + 16 NADP+ + Octadecanoate (n-C18:0) | cytosol | 2.3.1.41 | (DNMBOK_00654 and DNMBOK_01270 and DNMBOK_03048 and DNMBOK_04900) or (DNMBOK_00585 and DNMBOK_00654 and DNMBOK_01270 and DNMBOK_03048 and DNMBOK_04773) | -
KAS17: B-ketoacyl synthetase (n-C18:1) | Acetyl-CoA + 22 H+ + 8 Malonyl CoA + 15 NADPH → 8 CO2 + 9 CoA + 7 H2O + 15 NADP+ + Octadecenoate (n-C18:1) | cytosol | - | (DNMBOK_00654 and DNMBOK_01270 and DNMBOK_03048 and DNMBOK_04900) or (DNMBOK_00585 and DNMBOK_00654 and DNMBOK_01270 and DNMBOK_03048 and DNMBOK_04773) | -
KAS7: B-ketoacyl synthetase (n-C16:1) | Acetyl-CoA + 19 H+ + 7 Malonyl CoA + 13 NADPH → 7 CO2 + 8 CoA + 6 H2O + Hexadecenoate (n-C16:1) + 13 NADP+ | cytosol | - | (DNMBOK_00654 and DNMBOK_01270 and DNMBOK_03048 and DNMBOK_04900) or (DNMBOK_00585 and DNMBOK_00654 and DNMBOK_01270 and DNMBOK_03048 and DNMBOK_04773) | -

Genes: DNMBOK_00654, DNMBOK_01270, DNMBOK_03048, DNMBOK_04900, DNMBOK_00585, DNMBOK_04773